Cardiolipin Biosynthesis CL(10:0/11:0/a-15:0/i-18:0) (SMP0176192, PW177884)

Organism: Homo sapiens
Category: Metabolic

Summary
Cardiolipin (CL) is an important component of the inner mitochondrial membrane where it constitutes about 20% of the total lipid composition. It is essential for the optimal function of numerous enzymes that are involved in mitochondrial energy metabolism (Wikipedia). Cardiolipin biosynthesis occurs mainly in the mitochondria, but there also exists an alternative synthesis route for CDP-diacylglycerol that takes place in the endoplasmic reticulum. This second route may supplement this pathway. All membrane-localized enzymes are coloured dark green in the image. First, dihydroxyacetone phosphate (or glycerone phosphate) from glycolysis is used by the cytosolic enzyme glycerol-3-phosphate dehydrogenase [NAD(+)] to synthesize sn-glycerol 3-phosphate. Second, the mitochondrial outer membrane enzyme glycerol-3-phosphate acyltransferase esterifies an acyl-group to the sn-1 position of sn-glycerol 3-phosphate to form 1-acyl-sn-glycerol 3-phosphate (lysophosphatidic acid or LPA). Third, the enzyme 1-acyl-sn-glycerol-3-phosphate acyltransferase converts LPA into phosphatidic acid (PA or 1,2-diacyl-sn-glycerol 3-phosphate) by esterifying an acyl-group to the sn-2 position of the glycerol backbone. PA is then transferred to the inner mitochondrial membrane to continue cardiolipin synthesis. Fourth, magnesium-dependent phosphatidate cytidylyltransferase catalyzes the conversion of PA into CDP-diacylglycerol. Fifth, CDP-diacylglycerol--glycerol-3-phosphate 3-phosphatidyltransferase synthesizes phosphatidylglycerophosphate (PGP). Sixth, phosphatidylglycerophosphatase and protein-tyrosine phosphatase dephosphorylates PGP to form phosphatidylglycerol (PG). Last, cardiolipin synthase catalyzes the synthesis of cardiolipin by transferring a phosphatidyl group from a second CDP-diacylglycerol to PG. It requires a divalent metal cation cofactor.

Reactions among these elements
1. Dihydroxyacetone phosphate + NADH => Glycerol 3-phosphate + NAD; catalyst: Glycerol-3-phosphate dehydrogenase [NAD(+)], cytoplasmic (GPD1)
2. Decanoyl-CoA + Glycerol 3-phosphate => Coenzyme A + LysoPA(10:0/0:0); catalyst: Glycerol-3-phosphate acyltransferase (GPAM), glycerol-3-phosphate acyltransferase

Proteins
Glycerol-3-phosphate dehydrogenase [NAD(+)], cytoplasmic (GPD1, P21695); 1-Acyl-sn-glycerol-3-phosphate acyltransferase epsilon (AGPAT5, Q9NUQ2); Phosphatidate cytidylyltransferase 2 (CDS2, O95674); CDP-diacylglycerol--glycerol-3-phosphate 3-phosphatidyltransferase, mitochondrial (PGS1, Q32NB8); Phosphatidylglycerophosphatase and protein-tyrosine phosphatase 1 (PTPMT1, Q8WUK0); Cardiolipin synthase (CRLS1, Q9UJA2); Glycerol-3-phosphate acyltransferase

Genes in the diagram
GPAM

Metabolites
CDP-DG(a-15:0/i-18:0); Coenzyme A; Cytidine monophosphate; Cytidine triphosphate; Decanoyl-CoA; Dihydroxyacetone phosphate; Glycerol 3-phosphate; Hydrogen Ion; LysoPA(10:0/0:0); NAD; NADH; PG(16:0/16:0); Phosphate; Pyrophosphate; Undecanoyl-CoA; Water

References
PMID 16678169, PMID 21173190, PMID 22409430, PMID 16460752, PMID 24549054, PMID 7772607, PMID 14702039, PMID 17974005